One subsystem of Path2Models BMID000000141049, a genome-scale metabolic model of Shewanella pealeana (strain ATCC 700345 / ANG-SQ1): 13 reactions and 23 genes.
The model assigns no subsystems; reactions are grouped by the KEGG pathway of their KEGG reaction, so a group may be only a fragment of its pathway. Arrows are two-way because the pipeline did not curate directions.

- acetate + L-cysteine zwitterion <-> O-acetyl-L-serine zwitterion + hydrogen sulfide in the intracellular. O3-acetyl-L-serine:hydrogen-sulfide 2-amino-2-carboxyethyltransferase (EC 2.5.1.47, 2.5.1.49, 2.5.1.65, 4.2.99.8), encoded by Spea_1682 or Spea_2347 or Spea_3653 or MetaCyc_GHG5_1767_MONOMER or MetaCyc_GHG5_3822_MONOMER.
- CoA + O-acetyl-L-serine zwitterion <-> acetyl-CoA(4-) + L-serine in the intracellular. acetyl-CoA:L-serine O-acetyltransferase (EC 2.3.1.30), encoded by Spea_1486 or MetaCyc_GHG5_1571_MONOMER.
- O-succinyl-L-homoserinate(1-) + hydrogen sulfide <-> homocysteine zwitterion + succinate(2-) in the intracellular. O4-succinyl-L-homoserine:hydrogen sulfide S-(3-amino-3-carboxypropyl)transferase (EC 2.5.1.-, 2.5.1.48, 4.2.99.9), encoded by Spea_0560.
- 3 H2O + 3 NADP(+) + hydrogen sulfide <-> 3 H(+) + 3 NADPH + HSO(3)(-) in the intracellular. hydrogen-sulfide:NADP+ oxidoreductase (EC 1.8.1.2, 1.8.2.2), encoded by Spea_0653 or Spea_0654 or MetaCyc_GHG5_693_MONOMER or MetaCyc_GHG5_694_MONOMER.
- H(+) + thioredoxin disulfide + adenosine 3',5'-bisphosphate + HSO(3)(-) <-> thioredoxin + 3'-phosphoadenosine-5'-phosphosulfate in the intracellular. adenosine 3',5'-bisphosphate,sulfite:oxidized-thioredoxin oxidoreductase (3'-phosphoadenosine-5'-phosphosulfate -forming) (EC 1.8.4.8), encoded by Spea_0655 or MetaCyc_GHG5_693_MONOMER or MetaCyc_GHG5_694_MONOMER or MetaCyc_GHG5_695_MONOMER.
- H(+) + 3'-phosphoadenosine-5'-phosphosulfate + ADP <-> adenosine 5'-phosphosulfate + ATP in the intracellular. ATP:adenylylsulfate 3'-phosphotransferase (EC 2.7.1.25), encoded by Spea_0666 or Spea_0157 or Spea_1440 or MetaCyc_GHG5_706_MONOMER.
- H(+) + ATP + sulfate <-> diphosphate(3-) + adenosine 5'-phosphosulfate in the intracellular. ATP:sulfate adenylyltransferase (EC 2.7.7.4), encoded by Spea_0663 or Spea_0664 or MetaCyc_GHG5_703_MONOMER or MetaCyc_GHG5_704_MONOMER.
- H2O + 3'-phosphoadenosine-5'-phosphosulfate <-> adenosine 5'-phosphosulfate + phosphate in the intracellular. 3'-Phospho-5'-adenylyl sulfate 3'-phosphohydrolase (EC 3.1.3.7), encoded by Spea_0157 or Spea_1440 or Spea_0666.
- H(+) + sulfate + ADP <-> adenosine 5'-phosphosulfate + phosphate in the intracellular. ADP:sulfate adenylyltransferase (EC 2.7.7.5), encoded by Spea_0663 or Spea_0664.
- H2O + adenosine 5'-phosphosulfate <-> 2 H(+) + AMP + sulfate in the intracellular. Adenylylsulfate sulfohydrolase (EC 3.6.2.1), encoded by Spea_0663 or Spea_0664.
- 8 H(+) + 3 reduced ferredoxin + HSO(3)(-) <-> 3 oxidized ferredoxin + 3 H2O + hydrogen sulfide in the intracellular. Hydrogen-sulfide:ferredoxin oxidoreductase (EC 1.8.7.1), encoded by Spea_0653 or Spea_0654 or MetaCyc_GHG5_693_MONOMER or MetaCyc_GHG5_694_MONOMER.
- 3 H2O + hydrogen sulfide + an oxidized electron acceptor <-> 6 H(+) + AH2 + HSO(3)(-) in the intracellular. hydrogen-sulfide:acceptor oxidoreductase (EC 1.8.99.1), encoded by Spea_0653 or Spea_0654 or MetaCyc_GHG5_693_MONOMER or MetaCyc_GHG5_694_MONOMER.
- CoA + O-succinyl-L-homoserinate(1-) <-> L-homoserine zwitterion + succinyl-CoA(5-) in the intracellular. Succinyl-CoA:L-homoserine O-succinyltransferase (EC 2.3.1.46), encoded by Spea_2784.

Subsystem: Sulfur metabolism